sucrose degradation II (sucrose synthase) in an organism or community that the file does not name
Subsystem of BY (cumbof/muODE), a genome-scale metabolic model of an organism or community that the file does not name. It holds 12 reactions and 4 genes.

1. ATP:D-fructose 6-phosphotransferase (rxn00547_c0), EC 2.7.1.1, 2.7.1.2
   ATP + D-Fructose → H+ + ADP + D-fructose-6-phosphate  (cytosol)
   Genes: CM170637_1_405

2. D-glucose-6-phosphate aldose-ketose-isomerase (rxn00558_c0), EC 5.3.1.9
   D-glucose-6-phosphate ⇌ D-fructose-6-phosphate  (cytosol)
   Genes: CM170637_1_1253 or CM170637_1_5020

3. beta-D-Glucose 6-phosphate ketol-isomerase (rxn02380_c0), EC 5.3.1.9
   beta-D-Glucose 6-phosphate ⇌ D-fructose-6-phosphate  (cytosol)
   Genes: CM170637_1_1253 or CM170637_1_5020

4. alpha-D-Glucose 1-phosphate 1,6-phosphomutase (rxn00704_c0), EC 5.4.2.2
   Glucose-1-phosphate ⇌ D-glucose-6-phosphate  (cytosol)
   Genes: CM170637_1_3411

5. alpha-D-Glucose 6-phosphate ketol-isomerase (rxn01977_c0), EC 5.3.1.9
   D-glucose-6-phosphate ⇌ beta-D-Glucose 6-phosphate  (cytosol)
   Genes: CM170637_1_1253 or CM170637_1_5020

6. alpha-D-glucose 1,6-phosphomutase (rxn12204_c0), EC 5.4.2.2
   Glucose-1-phosphate ⇌ beta-D-Glucose 6-phosphate  (cytosol)
   Genes: CM170637_1_3411

7. D-Ribose 1,5-phosphomutase (rxn00778_c0), EC 5.4.2.2
   Ribose 1-phosphate ⇌ ribose-5-phosphate  (cytosol)
   Genes: CM170637_1_3411

8. alpha-D-Hexose 1-phosphate 1,6-phosphomutase (rxn02379_c0), EC 5.4.2.2
   alpha-D-Hexose 1-phosphate ⇌ alpha-D-Hexose 6-phosphate  (cytosol)
   Genes: CM170637_1_3411

9. ATP:D-fructose 6-phosphotransferase (rxn15081_c0), EC 2.7.1.1, 2.7.1.2
   ATP + D-Fructose → H+ + ADP + 6-O-phosphonato-beta-D-fructofuranose  (cytosol)
   Genes: CM170637_1_405

10. alpha-D-Glucose 6-phosphate ketol-isomerase (rxn15364_c0), EC 5.3.1.9
   6-O-phosphonato-alpha-D-glucopyranose ⇌ 6-O-phosphonato-beta-D-fructofuranose  (cytosol)
   Genes: CM170637_1_1253 or CM170637_1_5020

11. D-Ribose 1,5-phosphomutase (rxn15115_c0), EC 5.4.2.2
   Ribose 1-phosphate ⇌ alpha-D-Ribose 5-phosphate  (cytosol)
   Genes: CM170637_1_3411

12. ATP:D-fructose 6-phosphotransferase (rxn15435_c0), EC 2.7.1.1, 2.7.1.2
   ATP + FRUCTOSE → H+ + ADP + 6-O-phosphonato-beta-D-fructofuranose  (cytosol)
   Genes: CM170637_1_405